Cardiolipin Biosynthesis CL(16:0/18:2(9Z,12Z)/20:4(5Z,8Z,11Z,14Z)/16:0) (SMP0027290, PW028167)

Organism: Homo sapiens
Category: Metabolic

Summary:
Cardiolipin (CL) is an important component of the inner mitochondrial membrane where it constitutes about 20% of the total lipid composition. It is essential for the optimal function of numerous enzymes that are involved in mitochondrial energy metabolism. (Wikipedia) Cardiolipin biosynthesis occurs mainly in the mitochondria, but there also exists an alternative synthesis route for CDP-diacylglycerol that takes place in the endoplasmic reticulum. This second route may supplement this pathway. All membrane-localized enzymes are coloured dark green in the image. First, dihydroxyacetone phosphate (or glycerone phosphate) from glycolysis is used by the cytosolic enzyme glycerol-3-phosphate dehydrogenase [NAD(+)] to synthesize sn-glycerol 3-phosphate. Second, the mitochondrial outer membrane enzyme glycerol-3-phosphate acyltransferase esterifies an acyl-group to the sn-1 position of sn-glycerol 3-phosphate to form 1-acyl-sn-glycerol 3-phosphate (lysophosphatidic acid or LPA). Third, the enzyme 1-acyl-sn-glycerol-3-phosphate acyltransferase converts LPA into phosphatidic acid (PA or 1,2-diacyl-sn-glycerol 3-phosphate) by esterifying an acyl-group to the sn-2 position of the glycerol backbone. PA is then transferred to the inner mitochondrial membrane to continue cardiolipin synthesis. Fourth, magnesium-dependent phosphatidate cytidylyltransferase catalyzes the conversion of PA into CDP-diacylglycerol. Fifth, CDP-diacylglycerol--glycerol-3-phosphate 3-phosphatidyltransferase synthesizes phosphatidylglycerophosphate (PGP). Sixth, phosphatidylglycerophosphatase and protein-tyrosine phosphatase dephosphorylates PGP to form phosphatidylglycerol (PG). Last, cardiolipin synthase catalyzes the synthesis of cardiolipin by transferring a phosphatidyl group from a second CDP-diacylglycerol to PG. It requires a divalent metal cation cofactor.

Reactions and transport:
1. NADH + Dihydroxyacetone phosphate + Hydrogen Ion => NAD + Glycerol 3-phosphate; enzyme: Glycerol-3-phosphate dehydrogenase [NAD(+)], cytoplasmic (GPD1)
2. Palmityl-CoA + Glycerol 3-phosphate => Coenzyme A + LPA(16:0/0:0); enzyme: Glycerol-3-phosphate acyltransferase 1, mitochondrial (GPAM)
3. Linoleoyl-CoA + LPA(16:0/0:0) => Coenzyme A + PA(16:0/18:2(9Z,12Z)); enzyme: 1-acyl-sn-glycerol-3-phosphate acyltransferase epsilon (AGPAT5)
4. Cytidine triphosphate + PA(16:0/18:2(9Z,12Z)) => CDP-DG(16:0/18:2(9Z,12Z)) + Pyrophosphate; enzyme: Phosphatidate cytidylyltransferase 2 (CDS2); EC 2.7.7.41
5. CDP-DG(16:0/18:2(9Z,12Z)) + Glycerol 3-phosphate => Cytidine monophosphate + PGP(16:0/18:2(9Z,12Z)); enzyme: CDP-diacylglycerol--glycerol-3-phosphate 3-phosphatidyltransferase, mitochondrial (PGS1); EC 2.7.8.5
6. Water + PGP(16:0/18:2(9Z,12Z)) => PG(16:0/18:2(9Z,12Z)) + Phosphate; enzyme: Phosphatidylglycerophosphatase and protein-tyrosine phosphatase 1 (PTPMT1)
7. PG(16:0/18:2(9Z,12Z)) + CDP-DG(20:4(5Z,8Z,11Z,14Z)/16:0) => CL(16:0/18:2(9Z,12Z)/20:4(5Z,8Z,11Z,14Z)/16:0) + Cytidine monophosphate; enzyme: Cardiolipin synthase (CRLS1)

Linked pathways:
Glycolysis via Dihydroxyacetone phosphate

Proteins:
Phosphatidate cytidylyltransferase 2 (CDS2, O95674); Cardiolipin synthase (CRLS1, Q9UJA2); CDP-diacylglycerol--glycerol-3-phosphate 3-phosphatidyltransferase, mitochondrial (PGS1, Q32NB8); Glycerol-3-phosphate acyltransferase 1, mitochondrial (GPAM, Q9HCL2); Glycerol-3-phosphate dehydrogenase [NAD(+)], cytoplasmic (GPD1, P21695); Phosphatidylglycerophosphatase and protein-tyrosine phosphatase 1 (PTPMT1, Q8WUK0); 1-acyl-sn-glycerol-3-phosphate acyltransferase epsilon (AGPAT5, Q9NUQ2)

Metabolites:
CDP-DG(16:0/18:2(9Z,12Z)); CDP-DG(20:4(5Z,8Z,11Z,14Z)/16:0); CL(16:0/18:2(9Z,12Z)/20:4(5Z,8Z,11Z,14Z)/16:0); Coenzyme A; Cytidine monophosphate; Cytidine triphosphate; Dihydroxyacetone phosphate; Glycerol 3-phosphate; Hydrogen Ion; LPA(16:0/0:0); Linoleoyl-CoA; NAD; NADH; PA(16:0/18:2(9Z,12Z)); PG(16:0/18:2(9Z,12Z)); PGP(16:0/18:2(9Z,12Z)); Palmityl-CoA; Phosphate; Pyrophosphate; Water

References:
PMID 16678169, PMID 21173190, PMID 22409430, PMID 18238778, PMID 16460752, PMID 24549054, PMID 7772607, PMID 14702039, PMID 17974005